De Novo Triacylglycerol Biosynthesis TG(22:0/a-17:0/i-22:0) (SMP0102647, PW103687)

Organism: Mus musculus
Category: Metabolic

Description:
A triglyceride (TG, triacylglycerol, TAG, or triacylglyceride) is an ester derived from glycerol and three fatty acids. Triglycerides are the main constituents of body fat in humans and other animals, as well as vegetable fat. They are also present in the blood to enable the bidirectional transference of adipose fat and blood glucose from the liver, and are a major component of human skin oils (Wikipedia). De novo biosynthesis of triglycerides is also known as the phosphatidic acid pathway, and it is mainly associated with the liver and adipose tissue. All membrane-localized enzymes are coloured dark green in the image. First, dihydroxyacetone phosphate (or glycerone phosphate) from glycolysis is used by the cytosolic enzyme glycerol-3-phosphate dehydrogenase [NAD(+)] to synthesize sn-glycerol 3-phosphate. Second, the mitochondrial outer membrane enzyme glycerol-3-phosphate acyltransferase esterifies an acyl-group to the sn-1 position of sn-glycerol 3-phosphate to form 1-acyl-sn-glycerol 3-phosphate (lysophosphatidic acid or LPA). The next three steps are localized to the endoplasmic reticulum membrane. The enzyme 1-acyl-sn-glycerol-3-phosphate acyltransferase converts LPA into phosphatidic acid (1,2-diacyl-sn-glycerol 3-phosphate) by esterifying an acyl-group to the sn-2 position of the glycerol backbone. Next, magnesium-dependent phosphatidate phosphatase catalyzes the conversion of phosphatidic acid into diacylglycerol. Last, the enzyme diacylglycerol O-acyltransferase synthesizes triacylglycerol from diacylglycerol and a fatty acyl-CoA.

Steps:
1. NADH + Dihydroxyacetone phosphate + Hydrogen Ion => NAD + Glycerol 3-phosphate; catalyst: Glycerol-3-phosphate dehydrogenase [NAD(+)], cytoplasmic (Gpd1)
2. Docosanoyl-CoA + Glycerol 3-phosphate => Coenzyme A + LPA(22:0/0:0); catalyst: Glycerol-3-phosphate acyltransferase 1, mitochondrial (Gpam)
3. Transport: LPA(22:0/0:0) [Mitochondrial Outer Membrane] => LPA(22:0/0:0) [Endoplasmic Reticulum Membrane]
4. Anteisoheptadecanoyl-CoA + LPA(22:0/0:0) => Coenzyme A + PA(22:0/a-17:0); catalyst: 1-acyl-sn-glycerol-3-phosphate acyltransferase beta (Agpat2)
5. Water + PA(22:0/a-17:0) => DG(22:0/a-17:0/0:0) + Phosphate; catalyst: Phosphatidate phosphatase LPIN1 (Lpin1)
6. Isodocosanoyl-CoA + DG(22:0/a-17:0/0:0) => Coenzyme A + TG(22:0/a-17:0/i-22:0); catalyst: Diacylglycerol O-acyltransferase 1 (Dgat1)

Linked pathways:
Glycolysis via Dihydroxyacetone phosphate

Proteins:
Diacylglycerol O-acyltransferase 1 (Dgat1, Q9Z2A7); Glycerol-3-phosphate acyltransferase 1, mitochondrial (Gpam, Q61586); Phosphatidate phosphatase LPIN1 (Lpin1, Q91ZP3); 1-acyl-sn-glycerol-3-phosphate acyltransferase beta (Agpat2, Q8K3K7); Glycerol-3-phosphate dehydrogenase [NAD(+)], cytoplasmic (Gpd1, P13707)

Metabolites:
Anteisoheptadecanoyl-CoA; Coenzyme A; DG(22:0/a-17:0/0:0); Dihydroxyacetone phosphate; Docosanoyl-CoA; Glycerol 3-phosphate; Hydrogen Ion; Isodocosanoyl-CoA; LPA(22:0/0:0); NAD; NADH; PA(22:0/a-17:0); Phosphate; TG(22:0/a-17:0/i-22:0); Water